Sulfur metabolism in Bacillus cereus MC118
Subsystem of AGORA2 Bacillus cereus MC118, a genome-scale metabolic model of Bacillus cereus MC118, version 2.01. It holds 11 reactions and 26 genes.

1. S-Alkyl-L-cysteine S-oxide alkyl-sulfenate-lyase (ACOASL)
   S-Alkyl-L-cysteine S-oxide ⇌ 2-aminoacrylic acid + Alkyl sulfenate  (cytosol)
   Genes: WP_002160404.1 or WP_002160473.1 or II1_RS00445 or WP_002160044.1 or II1_RS16210

2. Adenosine phosphosulfate reductase (Menaquinol) (APSRmq), EC 1.8.4.8
   Menaquinol 8 + Phosphoadenosine phosphosulfate → 2 H+ + Menaquinone 8 + adenosine 3,5-bismonophosphate(4-) + Sulfite  (cytosol)
   Genes: 1053218.3.2955_12.peg

3. Sulfite reductase (ferredoxin) (FXXRDO), EC 1.8.7.1
   3 Oxidized ferredoxin + 3 H2O + Hydrogen sulfide ⇌ 3 Reduced ferredoxin + 2 H+ + Sulfite  (cytosol)
   Genes: II1_RS11850
   MetaNetX MNXR84814

4. sulfite reductase (NADPH2) (SULRi), EC 1.8.1.2
   5 H+ + 3 NADPH + Sulfite → 3 H2O + Hydrogen sulfide + 3 NADP+  (cytosol)
   Genes: 1053218.3.4531_15.peg

5. Thiosulfate thiol sulfurtransferase (TSULST)
   2 Reduced glutathione + thiosulfate(2-) ⇌ Oxidized glutathione + Hydrogen sulfide + Sulfite  (cytosol)
   Genes: WP_002160391.1 or WP_002160372.1 or II1_RS03890 or WP_002145051.1 or II1_RS01110
   MetaNetX MNXR84885

6. thiol-containing-reductant:hydroperoxide oxidoreductase (H2O2OR)
   2 Aryl thiol + Hydroperoxide ⇌ H2O + alcohol + Oxidized thiol-containing reductant (R-S-S-R)  (cytosol)
   Genes: WP_000924420.1 or WP_002010353.1

7. 2-mercaptoethanesulfonate,acetoacetate:NADP+ oxidoreductase (MESAAOR)
   Acetoacetate + Coenzyme M + NADP+ ⇌ CO2 + NADPH + 2-(2-Oxopropylthio)ethanesulfonate  (cytosol)
   Genes: WP_002089563.1

8. S-Methyl-3-phospho-1-thio-D-glycerate phosphohydrolase (MPTGPH)
   H2O + S-Methyl-3-phospho-1-thio-D-glycerate ⇌ H+ + S-Methyl-1-thio-D-glycerate + phosphate  (cytosol)
   Genes: WP_002158031.1 or II1_RS18315 or II1_RS24090 or WP_002161345.1

9. Sulfoacetaldehyde acetyltransferase (SACALDACT), EC 2.3.3.15
   phosphate + Sulfoacetaldehyde → Acetyl phosphate + H+ + Sulfite  (cytosol)
   Genes: II1_RS01215

10. AMP,sulfite:thioredoxin-disulfide oxidoreductase(adenosine-5-phosphosulfate-forming) (PAAMOR), EC 1.8.4.10
   H2O + Phosphoadenosine phosphosulfate + Reduced thioredoxin → AMP + 2 H+ + phosphate + Sulfite + Oxidized thioredoxin  (cytosol)
   Genes: II1_RS11865 and II1_RS11865
   MetaNetX MNXR81713

11. Thioredoxin reductase (EC 1.8.1.9) (TRDRr)
   H+ + NADPH + Oxidized thioredoxin ⇌ NADP+ + Reduced thioredoxin  (cytosol)
   Genes: II1_RS16305 or II1_RS05360 or II1_RS12170 or II1_RS12945
   MetaNetX MNXR84310

Genes: WP_002160404.1, WP_002160473.1, II1_RS00445, WP_002160044.1, II1_RS16210, 1053218.3.2955_12.peg, II1_RS11850, WP_000924420.1, WP_002010353.1, WP_002089563.1, WP_002158031.1, II1_RS18315, II1_RS24090, WP_002161345.1, II1_RS11865, II1_RS01215, 1053218.3.4531_15.peg, II1_RS16305, II1_RS05360, II1_RS12170, II1_RS12945, WP_002160391.1, WP_002160372.1, II1_RS03890, WP_002145051.1, II1_RS01110